AGORA2 Escherichia coli 2785200: Vitamin B12 metabolism
Organism: Escherichia coli 2785200
21 reactions and 14 genes.

reaction | equation | compartment | EC | gene rule | PMID
ADCOBASr: adenosylcobinamide amidohydrolase | adenosyl-cobyric acid + 1-Aminopropan-2-ol ⇌ Adenosyl cobinamide + H2O | cytosol | 3.5.1.90 | WP_001300506.1 | -
ADOCBIK: Adenosyl cobinamide kinase | Adenosyl cobinamide + ATP → Adenosyl cobinamide phosphate + ADP + H+ | cytosol | 2.7.1.156 | EC2785200_RS13005 or (WP_001639060.1 or EC2785200_RS02280) | -
ACBIPGT: Adenosyl cobinamide phosphate guanyltransferase | Adenosyl cobinamide phosphate + GTP + H+ → Adenosine-GDP-cobinamide + Diphosphate | cytosol | 2.7.1.156 | 1116016.3.2555_35.peg | -
ADOCBLS: Adenosylcobalamin 5-phosphate synthase | Adenosine-GDP-cobinamide + N1-(alpha-D-ribosyl)-5,6-dimethylbenzimidazole → Adenosylcobalamin + GMP + H+ | cytosol | 3.1.3.73 | 1116016.3.2554_37.peg | -
CBLAT: cob(I)alamin adenosyltransferase | ATP + Cob(I)alamin + H+ ⇌ Adenosylcobalamin + triphosphate(5-) | cytosol | 2.5.1.17 | - | -
CBIAT: Cobinamide adenyltransferase | ATP + Cobinamide + H+ ⇌ Adenosyl cobinamide + triphosphate(5-) | cytosol | 2.5.1.17 | EC2785200_RS09065 | -
ADOCBIK2: Adenosyl cobinamide kinase (GTP) | Adenosyl cobinamide + GTP → Adenosyl cobinamide phosphate + GDP + H+ | cytosol | 2.7.1.156 | EC2785200_RS13005 or (EC2785200_RS02280 or WP_001639060.1) | -
ADCPS1: adenosylcobinamide-phosphate synthase | adenosyl-cobyric acid + 1-Aminopropan-2-ol + ATP → Adenosyl cobinamide + ADP + H+ + phosphate | cytosol | 6.3.1.10 | 1116016.3.1629.peg | -
ADCPS2: adenosylcobinamide-phosphate synthase | adenosyl-cobyric acid + D-1-Aminopropan-2-ol O-phosphate + ATP → Adenosyl cobinamide phosphate + ADP + H+ + phosphate | cytosol | 6.3.1.10 | 1116016.3.1629.peg | -
CPC4MT: precorrin-4 C11-methyltransferase | S-Adenosyl-L-methionine + cobalt-precorrin 4 → S-Adenosyl-L-homocysteine + cobalt-precorrin 5 + H+ | cytosol | 2.1.1.133 | - | -
P1CM: S adenosyl L methionine precorrin 1 C methyltransferase | S-Adenosyl-L-methionine + Precorrin 1 ⇌ S-Adenosyl-L-homocysteine + dihydrosirohydrochlorin | cytosol | - | EC2785200_RS19870 | -
UPP3MT3: S adenosyl L methionine uroporphyrinogen III C methyltransferase | S-Adenosyl-L-methionine + Uroporphyrinogen III ⇌ S-Adenosyl-L-homocysteine + H+ + Precorrin 1 | cytosol | - | EC2785200_RS19870 | -
SHCHD2: sirohydrochlorin dehydrogenase (NAD) | dihydrosirohydrochlorin + NAD+ → H+ + NADH + sirohydrochlorin | cytosol | 1.3.1.76, 2.1.1.107 | 1116016.3.3924_1_2.peg or 1116016.3.3924_1_2.peg | -
SHCHF: sirohydrochlorin ferrochelatase | Fe2+ + sirohydrochlorin → 3 H+ + Siroheme | cytosol | 2.1.1.107, 1.3.1.76, 4.99.1.4 | EC2785200_RS19870 | -
CPC5MT: precorrin-5 C1-methyltransferase | S-Adenosyl-L-methionine + cobalt-precorrin 5 + H2O → Acetaldehyde + S-Adenosyl-L-homocysteine + cobalt-precorrin 6 + H+ | cytosol | 2.1.1.- | - | -
CPPPGO2: Oxygen Independent coproporphyrinogen-III oxidase | 2 S-Adenosyl-L-methionine + Coproporphyrinogen III → 2 CO2 + 2 5-Deoxyadenosine + 2 L-methionine + Protoporphyrinogen IX | cytosol | 1.3.99.22 | EC2785200_RS22775 | -
PPPGO3: protoporphyrinogen oxidase (anaerobic) | 3 Fumarate + Protoporphyrinogen IX → Protoporphyrin + 3 Succinate | cytosol | 1.3.3.4 | EC2785200_RS22705 | -
CYRDAR: cob(II)yrinic acid a,c-diamide reductase | 2 Cob(II)yrinate a,c diamide + NADH → 2 Cob(I)yrinate a,c diamide + H+ + NAD+ | cytosol | 1.16.8.1 | - | -
CYRDAAT: cob(I)yrinic acid a,c-diamide adenosyltransferase | ATP + Cob(I)yrinate a,c diamide + H+ → Adenosyl cobyrinate diamide + triphosphate(5-) | cytosol | 2.5.1.17 | 1116016.3.1781_31.peg | -
LTHRK: L threonine kinase | ATP + L-threonine → ADP + H+ + L-Threonine O-3-phosphate | cytosol | 2.7.1.177 | - | -
RZ5PP: alpha-ribazole 5-phosphate phosphatase | N1-(5-Phospho-alpha-D-ribosyl)-5,6-dimethylbenzimidazole + H2O → phosphate + N1-(alpha-D-ribosyl)-5,6-dimethylbenzimidazole | cytosol | 3.1.3.- | EC2785200_RS05110 | -

Genes: 1116016.3.2555_35.peg, WP_001300506.1, 1116016.3.1629.peg, EC2785200_RS13005, WP_001639060.1, EC2785200_RS02280, 1116016.3.2554_37.peg, EC2785200_RS09065, EC2785200_RS22775, 1116016.3.1781_31.peg, EC2785200_RS19870, EC2785200_RS22705, EC2785200_RS05110, 1116016.3.3924_1_2.peg